D-Alanine metabolism in Candidatus Liberibacter asiaticus str. gxpsy
Subsystem of Path2Models BMID000000142567, a genome-scale metabolic model of Candidatus Liberibacter asiaticus str. gxpsy. It holds 2 reactions and 2 genes.
The model assigns no subsystems; reactions are grouped by the KEGG pathway of their KEGG reaction, so a group may be only a fragment of its pathway. Arrows are two-way because the pipeline did not curate directions.

- H(+) + D-alanyl-D-alanine + ADP + phosphate ⇌ 2 D-alanine zwitterion + ATP in the intracellular. D-alanine:D-alanine ligase (ADP-forming) (EC 6.3.2.4), encoded by WSI_05275.
- D-alanine zwitterion ⇌ L-alanine zwitterion in the intracellular. alanine racemase (EC 5.1.1.1), encoded by WSI_01005.